One subsystem of AGORA2 Pseudomonas putida NBRC 14164, a genome-scale metabolic model of Pseudomonas putida NBRC 14164, version 2.01: 3 reactions and 1 gene.
Reactions are grouped by the subsystem they have in other AGORA2 strains.

reaction | equation | compartment | EC | gene rule | PMID
salicylate,NADH:oxygen oxidoreductase | 4-Hydroxymethylsalicylate + 2 H+ + NADH + O2 => 4-Hydroxymethylcatechol + CO2 + H2O + NAD+ | cytoplasm | 1.14.13.1 | nicC | -
salicylate,NADH:oxygen oxidoreductase | 2 H+ + m-Cresotic acid + NADH + O2 => 4-Methylcatechol + CO2 + H2O + NAD+ | cytoplasm | 1.14.13.1 | nicC | -
salicylate,NADH:oxygen oxidoreductase | 3-Methylsalicylate + 2 H+ + NADH + O2 => 3-Methylcatechol + CO2 + H2O + NAD+ | cytoplasm | 1.14.13.1 | nicC | -

Subsystem: Naphthalene degradation